One carbon pool by folate in an organism or community that the file does not name
Subsystem of Prevotella_12 (cgj-tang/MAMBO_MCMC_run), a genome-scale metabolic model of an organism or community that the file does not name. It holds 6 reactions and 3 genes.
The model file names no subsystems; reactions are grouped by the subsystem or pathway that their identifiers have in BiGG, VMH, KEGG or MetaCyc, so a group may be only a fragment of its pathway.

1. 5-methyltetrahydrofolate:NADP+ oxidoreductase, EC 1.5.1.20
   NADP + 5-Methyltetrahydrofolate <-> NADPH + H+ + 5-10-Methylenetetrahydrofolate  (cytosol_0)
   Genes: kb|g.2466.peg.611

2. 5-methyltetrahydrofolate:NAD+ oxidoreductase, EC 1.5.1.20
   NAD + 5-Methyltetrahydrofolate <-> NADH + H+ + 5-10-Methylenetetrahydrofolate  (cytosol_0)
   Genes: kb|g.2466.peg.611

3. 5,10-methylenetetrahydrofolate:NADP+ oxidoreductase, EC 1.5.1.5
   NADP + 5-10-Methylenetetrahydrofolate <-> NADPH + 5-10-Methenyltetrahydrofolate  (cytosol_0)
   Genes: (kb|g.2466.peg.2134) and (kb|g.2466.peg.2134)

4. 5,10-Methenyltetrahydrofolate 5-hydrolase(decyclizing), EC 3.5.4.9
   H2O + 5-10-Methenyltetrahydrofolate <-> H+ + 10-Formyltetrahydrofolate  (cytosol_0)
   Genes: (kb|g.2466.peg.2134) and (kb|g.2466.peg.2134)

5. 5,6,7,8-Tetrahydrofolate:NADP+ oxidoreductase, EC 1.5.1.3
   NADP + Tetrahydrofolate <-> NADPH + H+ + Dihydrofolate  (cytosol_0)
   Genes: kb|g.2466.peg.1005

6. Dihydrofolate:NADP+ oxidoreductase, EC 1.5.1.3
   NADP + Dihydrofolate <-> NADPH + H+ + Folate  (cytosol_0)
   Genes: kb|g.2466.peg.1005

Genes: kb|g.2466.peg.611, kb|g.2466.peg.2134, kb|g.2466.peg.1005